filtered-Reactions.tbl (DriesClose/Validation-PaRMMoSaHN): CDP-diacylglycerol biosynthesis II
Organism: an organism or community that the file does not name
17 reactions and 2 genes.

reaction | equation | compartment | EC | gene rule | PMID
rxn00611_c0: sn-Glycerol-3-phosphate:NAD+ 2-oxidoreductase | H+ + NADH + Glycerone-phosphate => NAD + Glycerol-3-phosphate | cytosol | 1.1.1.8 | MAHDIM_07610 | -
rxn00612_c0: sn-Glycerol-3-phosphate:NADP+ 2-oxidoreductase | H+ + NADPH + Glycerone-phosphate => NADP + Glycerol-3-phosphate | cytosol | 1.1.1.94 | MAHDIM_07610 | -
rxn06043_c0: CTP:phosphatidate cytidyltransferase | CTP + 1,2-diacyl-sn-glycerol 3-phosphate <=> PPi + H+ + CDP-diacylglycerol | cytosol | 2.7.7.41 | MAHDIM_12135 | -
rxn08306_c0: CDP-diacylglycerol synthetase (n-C12:0) | CTP + 1,2-didodecanoyl-sn-glycerol 3-phosphate => PPi + H+ + CDP-1,2-didodecanoylglycerol | cytosol | 2.7.7.41 | MAHDIM_12135 | -
rxn08307_c0: CDP-diacylglycerol synthetase (n-C14:0) | CTP + 1,2-ditetradecanoyl-sn-glycerol 3-phosphate => PPi + H+ + CDP-1,2-ditetradecanoylglycerol | cytosol | 2.7.7.41 | MAHDIM_12135 | -
rxn08308_c0: CDP-diacylglycerol synthetase (n-C14:1) | CTP + 1,2-ditetradec-7-enoyl-sn-glycerol 3-phosphate => PPi + H+ + CDP-1,2-ditetradec-7-enoylglycerol | cytosol | 2.7.7.41 | MAHDIM_12135 | -
rxn08309_c0: CDP-diacylglycerol synthetase (n-C16:0) | CTP + 1,2-dihexadecanoyl-sn-glycerol 3-phosphate => PPi + H+ + CDP-1,2-dihexadecanoylglycerol | cytosol | 2.7.7.41 | MAHDIM_12135 | -
rxn08310_c0: CDP-diacylglycerol synthetase (n-C16:1) | CTP + 1,2-dihexadec-9-enoyl-sn-glycerol 3-phosphate => PPi + H+ + CDP-1,2-dihexadec-9-enoylglycerol | cytosol | 2.7.7.41 | MAHDIM_12135 | -
rxn08311_c0: CDP-diacylglycerol synthetase (n-C18:0) | CTP + 1,2-dioctadecanoyl-sn-glycerol 3-phosphate => PPi + H+ + CDP-1,2-dioctadecanoylglycerol | cytosol | 2.7.7.41 | MAHDIM_12135 | -
rxn08312_c0: CDP-diacylglycerol synthetase (n-C18:1) | CTP + 1,2-dioctadec-11-enoyl-sn-glycerol 3-phosphate => PPi + H+ + CDP-1,2-dioctadec-11-enoylglycerol | cytosol | 2.7.7.41 | MAHDIM_12135 | -
rxn10220_c0: isoheptadecanoyl-phosphatidate cytidylyltransferase | CTP + 1,2-diisoheptadecanoyl-sn-glycerol 3-phosphate <=> PPi + H+ + CDP-1,2-diisoheptadecanoylglycerol | cytosol | 2.7.7.41 | MAHDIM_12135 | -
rxn10221_c0: anteisoheptadecanoyl-phosphatidate cytidylyltransferase | CTP + 1,2-dianteisoheptadecanoyl-sn-glycerol 3-phosphate <=> PPi + H+ + CDP-1,2-dianteisoheptadecanoylglycerol | cytosol | 2.7.7.41 | MAHDIM_12135 | -
rxn10222_c0: isotetradecanoyl-phosphatidate cytidylyltransferase | CTP + 1,2-diisotetradecanoyl-sn-glycerol 3-phosphate <=> PPi + H+ + CDP-1,2-diisotetradecanoylglycerol | cytosol | 2.7.7.41 | MAHDIM_12135 | -
rxn10223_c0: isopentadecanoyl-phosphatidate cytidylyltransferase | CTP + 1,2-diisopentadecanoyl-sn-glycerol 3-phosphate <=> PPi + H+ + CDP-1,2-diisopentadecanoylglycerol | cytosol | 2.7.7.41 | MAHDIM_12135 | -
rxn10224_c0: anteisopentadecanoyl-phosphatidate cytidylyltransferase | CTP + 1,2-dianteisopentadecanoyl-sn-glycerol 3-phosphate <=> PPi + H+ + CDP-1,2-dianteisopentadecanoylglycerol | cytosol | 2.7.7.41 | MAHDIM_12135 | -
rxn10225_c0: isohexadecanoyl-phosphatidate cytidylyltransferase | CTP + 1,2-diisohexadecanoyl-sn-glycerol 3-phosphate <=> PPi + H+ + CDP-1,2-diisohexadecanoylglycerol | cytosol | 2.7.7.41 | MAHDIM_12135 | -
rxn10457_c0: CDP-2-O-(3'-hydroxy)geranyl-3-O-geranyl-sn-glycerol synthase | CTP + 2-O-(3’-hydroxy)geranyl-3-O-geranyl-sn-glycerol => PPi + CDP-2-O-(3’-hydroxy)geranyl-3-O-geranyl-sn-glycerol | cytosol | 2.7.7.41 | MAHDIM_12135 | -